EMBL GEMs Dysgonomonas mossii DSM 22836: Purine and Pyrimidine Biosynthesis
Organism: Dysgonomonas mossii DSM 22836
22 reactions and 21 genes.
The model file names no subsystems; reactions are grouped by the subsystem or pathway that their identifiers have in BiGG, VMH, KEGG or MetaCyc, so a group may be only a fragment of its pathway.

reaction | equation | compartment | EC | gene rule | PMID
ADSS: Adenylosuccinate synthase | L-Aspartate + GTP + IMP => N6-(1,2-Dicarboxyethyl)-AMP + GDP + 2 H+ + Phosphate | cytosol | 6.3.4.4 | HMPREF9456_RS09795 | -
ADSL1r: Adenylsuccinate lyase | N6-(1,2-Dicarboxyethyl)-AMP <=> AMP + Fumarate | cytosol | 4.3.2.2 | purB | -
ADSL2r: Adenylosuccinate lyase | (S)-2-[5-Amino-1-(5-phospho-D-ribosyl)imidazole-4-carboxamido]succinate <=> 5-Amino-1-(5-Phospho-D-ribosyl)imidazole-4-carboxamide + Fumarate | cytosol | 4.3.2.2 | purB | -
AICART: Phosphoribosylaminoimidazolecarboxamide formyltransferase | 10-Formyltetrahydrofolate + 5-Amino-1-(5-Phospho-D-ribosyl)imidazole-4-carboxamide <=> 5-Formamido-1-(5-phospho-D-ribosyl)imidazole-4-carboxamide + 5,6,7,8-Tetrahydrofolate | cytosol | 2.1.2.3 | purH | -
IMPC: IMP cyclohydrolase | H2O + IMP <=> 5-Formamido-1-(5-phospho-D-ribosyl)imidazole-4-carboxamide | cytosol | 3.5.4.10 | purH | -
GARFT: Phosphoribosylglycinamide formyltransferase | 10-Formyltetrahydrofolate + N1-(5-Phospho-D-ribosyl)glycinamide <=> N2-Formyl-N1-(5-phospho-D-ribosyl)glycinamide + H+ + 5,6,7,8-Tetrahydrofolate | cytosol | 2.1.2.2 | purN | -
PRFGS: Phosphoribosylformylglycinamidine synthase | ATP + N2-Formyl-N1-(5-phospho-D-ribosyl)glycinamide + L-Glutamine + H2O => ADP + 2-(Formamido)-N1-(5-phospho-D-ribosyl)acetamidine + L-Glutamate + H+ + Phosphate | cytosol | 6.3.5.3 | purL | -
PRAIS: Phosphoribosylaminoimidazole synthase | ATP + 2-(Formamido)-N1-(5-phospho-D-ribosyl)acetamidine => ADP + 5-amino-1-(5-phospho-D-ribosyl)imidazole + 2 H+ + Phosphate | cytosol | 6.3.3.1 | HMPREF9456_RS10260 | -
ASPCT: Aspartate carbamoyltransferase | L-Aspartate + Carbamoyl phosphate => N-Carbamoyl-L-aspartate + H+ + Phosphate | cytosol | 2.1.3.2 | pyrB or (pyrB and HMPREF9456_RS04520) | -
DHORTS: Dihydroorotase | (S)-Dihydroorotate + H2O <=> N-Carbamoyl-L-aspartate + H+ | cytosol | 3.5.2.3 | HMPREF9456_RS01410 | -
CTPS2: CTP synthase (glutamine) | ATP + L-Glutamine + H2O + UTP => ADP + CTP + L-Glutamate + 2 H+ + Phosphate | cytosol | 6.3.4.2 | HMPREF9456_RS00320 | -
DHORD5: Dihydroorotic acid (menaquinone-8) | (S)-Dihydroorotate + Menaquinone 8 => Menaquinol 8 + Orotate | cytosol | - | HMPREF9456_RS12915 and HMPREF9456_RS12920 | -
ORPT: Orotate phosphoribosyltransferase | Orotidine 5'-phosphate + Diphosphate <=> Orotate + 5-Phospho-alpha-D-ribose 1-diphosphate | cytosol | 2.4.2.10 | pyrE | -
GLUPRT: Glutamine phosphoribosyldiphosphate amidotransferase | L-Glutamine + H2O + 5-Phospho-alpha-D-ribose 1-diphosphate => L-Glutamate + Diphosphate + 5-Phospho-beta-D-ribosylamine | cytosol | 2.4.2.14 | HMPREF9456_RS00990 | -
PRAGSr: Phosphoribosylglycinamide synthase | ATP + Glycine + 5-Phospho-beta-D-ribosylamine <=> ADP + N1-(5-Phospho-D-ribosyl)glycinamide + H+ + Phosphate | cytosol | 6.3.4.13 | purD | -
DHORDi: Dihydoorotic acid dehydrogenase  irreversible | (S)-Dihydroorotate + O2 => Hydrogen peroxide + Orotate | cytosol | 1.3.99.11 | HMPREF9456_RS12915 and HMPREF9456_RS12920 | -
IMPD: IMP dehydrogenase | H2O + IMP + NAD+ => H+ + NADH + Xanthosine 5'-phosphate | cytosol | 1.1.1.205 | guaB | -
GMPS: GMP synthase | ATP + Ammonium + Xanthosine 5'-phosphate => AMP + GMP + 2 H+ + Diphosphate | cytosol | 6.3.5.2 | guaA or HMPREF9456_RS03320 | -
GK2: Guanylate kinase  GMPdATP | DATP + GMP <=> DADP + GDP | cytosol | 2.7.4.8 | gmk | -
GMPS2: GMP synthase | ATP + L-Glutamine + H2O + Xanthosine 5'-phosphate => AMP + L-Glutamate + GMP + 2 H+ + Diphosphate | cytosol | 6.3.5.2 | guaA or HMPREF9456_RS03320 | -
OMPDC: Orotidine-5'-phosphate decarboxylase | H+ + Orotidine 5'-phosphate => CO2 + UMP | cytosol | 4.1.1.23 | pyrF | -
PRASCSi: Phosphoribosylaminoimidazolesuccinocarboxamide synthase | 5-amino-1-(5-phospho-D-ribosyl)imidazole-4-carboxylate + L-Aspartate + ATP => (S)-2-[5-Amino-1-(5-phospho-D-ribosyl)imidazole-4-carboxamido]succinate + ADP + H+ + Phosphate | cytosol | 6.3.2.6 | HMPREF9456_RS01890 | -